pcSecPichia (edkerk/pcSecYeastSpecies): Reactions with no subsystem (part 42 of 128)
Organism: Komagataella phaffii GS115
18061 reactions and 849 genes.

7290. PAS_chr4_0264_ER no real function3 (PAS_chr4_0264_ERAD3B)
   PAS_chr4_0264_misf_G1 → PAS_chr4_0264_misf_G2  (endoplasmic reticulum)

7291. PAS_chr4_0264_ER no real function4 (PAS_chr4_0264_ERAD4B)
   PAS_chr4_0264_misf_G2 → PAS_chr4_0264_misf_G3  (endoplasmic reticulum)

7292. PAS chr4 0264 GPImisfoldII (PAS_chr4_0264_ERAD5B)
   PAS_chr4_0264_misf_G3 → PAS_chr4_0264_misf_G4  (endoplasmic reticulum)

7293. PAS chr4 0264 sec Ubc6p Ubc7p Hrd1p Hrd3p Der1p complex (PAS_chr4_0264_ERADM_sec_Ubc6p_Ubc7p_Hrd1p_Hrd3p_Der1p_complex)
   PAS_chr4_0264_misf_G4 → PAS_chr4_0264_misf_G5  (endoplasmic reticulum)

7294. PAS_chr4_0264_ERADM2_sec_Ubc6p_Ubc7p_Doa10p_complex
   PAS_chr4_0264_misf_G4 → PAS_chr4_0264_misf_G5  (endoplasmic reticulum)

7295. PAS_chr4_0264_cycle_accumulation
   PAS_chr4_0264_misf → PAS_chr4_0264_misf2  (endoplasmic reticulum)

7296. PAS chr4 0264 cycle accumulation sec acc kar2p complex (PAS_chr4_0264_cycle_accumulation_sec_acc_Kar2p_complex)
   60 ATP + 60 H2O + PAS_chr4_0264_misf2 → 60 ADP + 60 Phosphate + 60 H+ + PAS_chr4_0264_misfolding_acc  (endoplasmic reticulum)

7297. PAS chr4 0264 ERAD sec Dsk2p Rad23p Uba1p complex (PAS_chr4_0264_ERAD7C_sec_Dsk2p_Rad23p_Uba1p_complex)
   PAS_chr4_0264_misf_G6 → PAS_chr4_0264_misfolding  (cytoplasm)

7298. PAS_chr4_0264_degradation_misfolding_c
   PAS_chr4_0264_misfolding → PAS_chr4_0264_subunit  (cytoplasm)

7299. r_PAS_chr4_0264_subunit_degradation
   291 H2O + 291 ATP + PAS_chr4_0264_subunit → 291 H+ + 291 Phosphate + 8 L-Glutamine + 14 L-Glutamate + 291 ADP + 4 L-Methionine + 20 L-Serine + 20 L-Alanine + 2 L-Aspartate + 17 Glycine + 8 L-Asparagine + 8 L-Arginine + 9 L-Tryptophan + 18 L-Phenylalanine + 11 L-Lysine + 7 L-Tyrosine + 8 L-Threonine + 7 L-Cysteine + 27 L-Leucine + 3 L-Histidine + 23 L-Valine + 5 L-Proline + 6 L-Isoleucine  (cytoplasm)

7300. PAS_chr4_0264_COPII_TransM_ERGL1B_sec_Sec12p_Sar1p_Sec23p_Sec24p_Bet1p_Bos1p_complex Pre budding complex forming for soluble proteins (PAS_chr4_0264_COPII_TransM_ERGL1B_sec_Sec12p_Sar1p_Sec23p_Sec24p_Bet1p_Bos1p_complex)
   H2O + GTP + PAS_chr4_0264 → Phosphate + H+ + GDP + PAS_chr4_0264_COP_coated  (endoplasmic reticulum)

7301. PAS_chr4_0264_COPII_TransM_ERGL1B_sec_Sec12p_Sar1p_Shl23p_Lst1p_Bet1p_Bos1p_complex Pre budding complex forming for soluble proteins (PAS_chr4_0264_COPII_TransM_ERGL1B_sec_Sec12p_Sar1p_Shl23p_Lst1p_Bet1p_Bos1p_complex)
   H2O + GTP + PAS_chr4_0264 → Phosphate + H+ + GDP + PAS_chr4_0264_COP_coated  (endoplasmic reticulum)

7302. PAS_chr4_0264 Mature (PAS_chr4_0264_Mature)
   PAS_chr4_0264 → PAS_chr4_0264_mature  (Golgi)

7303. PAS_chr4_0269 folding into n (PAS_chr4_0269_folding_n)
   PAS_chr4_0269_peptide → PAS_chr4_0269_folding  (nucleus)

7304. PAS_chr4_0269 Misfolding (PAS_chr4_0269_misfold_n)
   PAS_chr4_0269_folding → PAS_chr4_0269_misfolding  (nucleus)

7305. PAS_chr4_0269 Misfolding (PAS_chr4_0269_degradation_misfolding_n)
   PAS_chr4_0269_misfolding → PAS_chr4_0269_subunit  (nucleus)

7306. PAS_chr4_0272 folding into m (PAS_chr4_0272_folding_m)
   PAS_chr4_0272_peptide → PAS_chr4_0272_folding  (mitochondrion)

7307. PAS_chr4_0272 Misfolding (PAS_chr4_0272_misfold_m)
   PAS_chr4_0272_folding → PAS_chr4_0272_misfolding  (mitochondrion)

7308. PAS_chr4_0272 Misfolding (PAS_chr4_0272_degradation_misfolding_m)
   PAS_chr4_0272_misfolding → PAS_chr4_0272_subunit  (mitochondrion)

7309. PAS_chr4_0283_degradation_misfolding_c
   PAS_chr4_0283_misfolding → PAS_chr4_0283_subunit  (cytoplasm)

7310. r_PAS_chr4_0283_subunit_degradation
   222 H2O + 222 ATP + PAS_chr4_0283_subunit → 222 H+ + 222 Phosphate + 6 L-Glutamine + 10 L-Glutamate + 222 ADP + 5 L-Methionine + 14 L-Serine + 12 L-Alanine + 8 L-Aspartate + 11 Glycine + 10 L-Asparagine + 6 L-Arginine + 4 L-Tryptophan + 9 L-Phenylalanine + 13 L-Lysine + 13 L-Tyrosine + 9 L-Threonine + 14 L-Leucine + 2 L-Histidine + 7 L-Valine + 12 L-Proline + 7 L-Isoleucine  (cytoplasm)

7311. PAS chr4 0283 M8 GLNG Golgi N linked glycosylation I sec Och1p complex (PAS_chr4_0283_GLNG_Golgi_N_linked_glycosylation_I_sec_Och1p_complex)
   GDP-D-mannose + PAS_chr4_0283_M8 → GDP + PAS_chr4_0283_M8_GNG_G1  (Golgi)

7312. PAS chr4 0283 M8 GLNG Golgi N linked glycosylation II sec MPOLI complex (PAS_chr4_0283_GLNG_Golgi_N_linked_glycosylation_II_sec_MPOLI_complex)
   1.8 GDP-D-mannose + PAS_chr4_0283_M8_GNG_G1 → 1.8 GDP + PAS_chr4_0283_M8_GNG_G2  (Golgi)

7313. PAS chr4 0283 M8 GLNG Golgi N linked glycosylation III sec MPoLII complex (PAS_chr4_0283_GLNG_Golgi_N_linked_glycosylation_III_sec_MPoLII_complex)
   6 GDP-D-mannose + PAS_chr4_0283_M8_GNG_G2 → 6 GDP + PAS_chr4_0283_M8_GNG_G3  (Golgi)

7314. PAS chr4 0283 M8 GLNG Golgi N linked glycosylation II sec Mnn2pA complex (PAS_chr4_0283_GLNG_Golgi_N_linked_glycosylation_II_sec_Mnn2pA_complex)
   0.2 GDP-D-mannose + PAS_chr4_0283_M8_GNG_G3 → 0.2 GDP + PAS_chr4_0283_M8_GNG_G4  (Golgi)

7315. PAS_chr4_0283_M8_GNG_G4 Mature (PAS_chr4_0283_Mature)
   PAS_chr4_0283_M8_GNG_G4 → PAS_chr4_0283_M8_GNG_G4_mature  (Golgi)

7316. PAS chr4 0283 M8 GLNG Golgi N linked glycosylation II sec Mnn2pB complex (PAS_chr4_0283_GLNG_Golgi_N_linked_glycosylation_II_sec_Mnn2pB_complex)
   0.2 GDP-D-mannose + PAS_chr4_0283_M8_GNG_G3 → 0.2 GDP + PAS_chr4_0283_M8_GNG_G4  (Golgi)

7317. PAS chr4 0283 M8 GLNG Golgi N linked glycosylation II sec Mnn2pC complex (PAS_chr4_0283_GLNG_Golgi_N_linked_glycosylation_II_sec_Mnn2pC_complex)
   0.2 GDP-D-mannose + PAS_chr4_0283_M8_GNG_G3 → 0.2 GDP + PAS_chr4_0283_M8_GNG_G4  (Golgi)

7318. PAS_chr4_0284_DSB_PDI_BIP_NEFS_complex Formation of folding complex with Kar2ATP and disulfide bond formation (PAS_chr4_0284_DSB_sec_BIP_NEFS_complex)
   2.55 ATP + 2.55 H2O + PAS_chr4_0284 → 2.55 ADP + 2.55 Phosphate + 2.55 H+ + PAS_chr4_0284_Kar2ATPcplx  (endoplasmic reticulum)

7319. PAS chr4 0284 DSB ERAD sec Dsk2p Rad23p Uba1p complex (PAS_chr4_0284_ERAD7C_sec_Dsk2p_Rad23p_Uba1p_complex)
   PAS_chr4_0284_DSB_misf_G6 → PAS_chr4_0284_misfolding  (cytoplasm)

7320. PAS_chr4_0284_degradation_misfolding_c
   PAS_chr4_0284_misfolding → PAS_chr4_0284_subunit  (cytoplasm)

7321. r_PAS_chr4_0284_subunit_degradation
   132 H2O + 132 ATP + PAS_chr4_0284_subunit → 132 H+ + 132 Phosphate + 4 L-Glutamine + 8 L-Glutamate + 132 ADP + 4 L-Methionine + 6 L-Serine + 12 L-Alanine + 5 L-Aspartate + 4 Glycine + 3 L-Asparagine + L-Arginine + L-Tryptophan + 9 L-Phenylalanine + 9 L-Lysine + 2 L-Tyrosine + 6 L-Threonine + 2 L-Cysteine + 5 L-Leucine + 12 L-Valine + 3 L-Proline + 7 L-Isoleucine  (cytoplasm)

7322. PAS_chr4_0284_DSB Mature (PAS_chr4_0284_Mature)
   PAS_chr4_0284_DSB → PAS_chr4_0284_DSB_mature  (Golgi)

7323. PAS_chr4_0287_degradation_misfolding_c
   PAS_chr4_0287_misfolding → PAS_chr4_0287_subunit  (cytoplasm)

7324. r_PAS_chr4_0287_subunit_degradation
   769 H2O + 769 ATP + PAS_chr4_0287_subunit → 769 H+ + 769 Phosphate + 11 L-Glutamine + 23 L-Glutamate + 769 ADP + 14 L-Methionine + 51 L-Serine + 56 L-Alanine + 16 L-Aspartate + 46 Glycine + 20 L-Asparagine + 20 L-Arginine + 9 L-Tryptophan + 45 L-Phenylalanine + 31 L-Lysine + 30 L-Tyrosine + 25 L-Threonine + 11 L-Cysteine + 61 L-Leucine + 10 L-Histidine + 46 L-Valine + 24 L-Proline + 44 L-Isoleucine  (cytoplasm)

7325. PAS chr4 0287 M8 GLNG Golgi N linked glycosylation I sec Och1p complex (PAS_chr4_0287_GLNG_Golgi_N_linked_glycosylation_I_sec_Och1p_complex)
   GDP-D-mannose + PAS_chr4_0287_M8 → GDP + PAS_chr4_0287_M8_GNG_G1  (Golgi)

7326. PAS chr4 0287 M8 GLNG Golgi N linked glycosylation II sec MPOLI complex (PAS_chr4_0287_GLNG_Golgi_N_linked_glycosylation_II_sec_MPOLI_complex)
   1.8 GDP-D-mannose + PAS_chr4_0287_M8_GNG_G1 → 1.8 GDP + PAS_chr4_0287_M8_GNG_G2  (Golgi)

7327. PAS chr4 0287 M8 GLNG Golgi N linked glycosylation III sec MPoLII complex (PAS_chr4_0287_GLNG_Golgi_N_linked_glycosylation_III_sec_MPoLII_complex)
   6 GDP-D-mannose + PAS_chr4_0287_M8_GNG_G2 → 6 GDP + PAS_chr4_0287_M8_GNG_G3  (Golgi)

7328. PAS chr4 0287 M8 GLNG Golgi N linked glycosylation II sec Mnn2pA complex (PAS_chr4_0287_GLNG_Golgi_N_linked_glycosylation_II_sec_Mnn2pA_complex)
   0.2 GDP-D-mannose + PAS_chr4_0287_M8_GNG_G3 → 0.2 GDP + PAS_chr4_0287_M8_GNG_G4  (Golgi)

7329. PAS_chr4_0287_M8_GNG_G4 Mature (PAS_chr4_0287_Mature)
   PAS_chr4_0287_M8_GNG_G4 → PAS_chr4_0287_M8_GNG_G4_mature  (Golgi)

7330. PAS chr4 0287 M8 GLNG Golgi N linked glycosylation II sec Mnn2pB complex (PAS_chr4_0287_GLNG_Golgi_N_linked_glycosylation_II_sec_Mnn2pB_complex)
   0.2 GDP-D-mannose + PAS_chr4_0287_M8_GNG_G3 → 0.2 GDP + PAS_chr4_0287_M8_GNG_G4  (Golgi)

7331. PAS chr4 0287 M8 GLNG Golgi N linked glycosylation II sec Mnn2pC complex (PAS_chr4_0287_GLNG_Golgi_N_linked_glycosylation_II_sec_Mnn2pC_complex)
   0.2 GDP-D-mannose + PAS_chr4_0287_M8_GNG_G3 → 0.2 GDP + PAS_chr4_0287_M8_GNG_G4  (Golgi)

7332. PAS_chr4_0302 folding into n (PAS_chr4_0302_folding_n)
   PAS_chr4_0302_peptide → PAS_chr4_0302_folding  (nucleus)

7333. PAS_chr4_0302 Misfolding (PAS_chr4_0302_misfold_n)
   PAS_chr4_0302_folding → PAS_chr4_0302_misfolding  (nucleus)

7334. PAS_chr4_0302 Misfolding (PAS_chr4_0302_degradation_misfolding_n)
   PAS_chr4_0302_misfolding → PAS_chr4_0302_subunit  (nucleus)

7335. PAS_chr4_0311 folding into m (PAS_chr4_0311_folding_m)
   PAS_chr4_0311_peptide → PAS_chr4_0311_folding  (mitochondrion)

7336. PAS_chr4_0311 Misfolding (PAS_chr4_0311_misfold_m)
   PAS_chr4_0311_folding → PAS_chr4_0311_misfolding  (mitochondrion)

7337. PAS_chr4_0311 Misfolding (PAS_chr4_0311_degradation_misfolding_m)
   PAS_chr4_0311_misfolding → PAS_chr4_0311_subunit  (mitochondrion)

7338. PAS_chr4_0323 folding into n (PAS_chr4_0323_folding_n)
   PAS_chr4_0323_peptide → PAS_chr4_0323_folding  (nucleus)

7339. PAS_chr4_0323 Misfolding (PAS_chr4_0323_misfold_n)
   PAS_chr4_0323_folding → PAS_chr4_0323_misfolding  (nucleus)

7340. PAS_chr4_0323 Misfolding (PAS_chr4_0323_degradation_misfolding_n)
   PAS_chr4_0323_misfolding → PAS_chr4_0323_subunit  (nucleus)

7341. PAS_chr4_0337 folding into vm (PAS_chr4_0337_folding_vm)
   PAS_chr4_0337_peptide → PAS_chr4_0337_folding  (vacuolar membrane)

7342. PAS_chr4_0337 Misfolding (PAS_chr4_0337_misfold_vm)
   PAS_chr4_0337_folding → PAS_chr4_0337_misfolding  (vacuolar membrane)

7343. PAS_chr4_0337 Misfolding (PAS_chr4_0337_degradation_misfolding_vm)
   PAS_chr4_0337_misfolding → PAS_chr4_0337_subunit  (vacuolar membrane)

7344. PAS_chr4_0342_degradation_misfolding_c
   PAS_chr4_0342_misfolding → PAS_chr4_0342_subunit  (cytoplasm)

7345. r_PAS_chr4_0342_subunit_degradation
   1293 H2O + 1293 ATP + PAS_chr4_0342_subunit → 1293 H+ + 1293 Phosphate + 39 L-Glutamine + 51 L-Glutamate + 1293 ADP + 17 L-Methionine + 99 L-Serine + 53 L-Alanine + 71 L-Aspartate + 65 Glycine + 65 L-Asparagine + 32 L-Arginine + 13 L-Tryptophan + 52 L-Phenylalanine + 43 L-Lysine + 58 L-Tyrosine + 76 L-Threonine + 7 L-Cysteine + 79 L-Leucine + 19 L-Histidine + 67 L-Valine + 36 L-Proline + 54 L-Isoleucine  (cytoplasm)

7346. PAS chr4 0342 M8 GLNG Golgi N linked glycosylation I sec Och1p complex (PAS_chr4_0342_GLNG_Golgi_N_linked_glycosylation_I_sec_Och1p_complex)
   8 GDP-D-mannose + PAS_chr4_0342_M8 → 8 GDP + PAS_chr4_0342_M8_GNG_G1  (Golgi)

7347. PAS chr4 0342 M8 GLNG Golgi N linked glycosylation II sec MPOLI complex (PAS_chr4_0342_GLNG_Golgi_N_linked_glycosylation_II_sec_MPOLI_complex)
   14.4 GDP-D-mannose + PAS_chr4_0342_M8_GNG_G1 → 14.4 GDP + PAS_chr4_0342_M8_GNG_G2  (Golgi)

7348. PAS chr4 0342 M8 GLNG Golgi N linked glycosylation III sec MPoLII complex (PAS_chr4_0342_GLNG_Golgi_N_linked_glycosylation_III_sec_MPoLII_complex)
   48 GDP-D-mannose + PAS_chr4_0342_M8_GNG_G2 → 48 GDP + PAS_chr4_0342_M8_GNG_G3  (Golgi)

7349. PAS chr4 0342 M8 GLNG Golgi N linked glycosylation II sec Mnn2pA complex (PAS_chr4_0342_GLNG_Golgi_N_linked_glycosylation_II_sec_Mnn2pA_complex)
   1.6 GDP-D-mannose + PAS_chr4_0342_M8_GNG_G3 → 1.6 GDP + PAS_chr4_0342_M8_GNG_G4  (Golgi)

7350. PAS_chr4_0342_M8_GNG_G4 Mature (PAS_chr4_0342_Mature)
   PAS_chr4_0342_M8_GNG_G4 → PAS_chr4_0342_M8_GNG_G4_mature  (Golgi)

7351. PAS chr4 0342 M8 GLNG Golgi N linked glycosylation II sec Mnn2pB complex (PAS_chr4_0342_GLNG_Golgi_N_linked_glycosylation_II_sec_Mnn2pB_complex)
   1.6 GDP-D-mannose + PAS_chr4_0342_M8_GNG_G3 → 1.6 GDP + PAS_chr4_0342_M8_GNG_G4  (Golgi)

7352. PAS chr4 0342 M8 GLNG Golgi N linked glycosylation II sec Mnn2pC complex (PAS_chr4_0342_GLNG_Golgi_N_linked_glycosylation_II_sec_Mnn2pC_complex)
   1.6 GDP-D-mannose + PAS_chr4_0342_M8_GNG_G3 → 1.6 GDP + PAS_chr4_0342_M8_GNG_G4  (Golgi)

7353. PAS chr4 0347 ERAD misfold sec Kar2p complex (PAS_chr4_0347_misfold_ERAD_sec_Kar2p_complex)
   10 ATP + 10 H2O + PAS_chr4_0347 → 10 ADP + 10 Phosphate + 10 H+ + PAS_chr4_0347_misf  (endoplasmic reticulum)

7354. PAS_chr4_0347_ERAD2B
   PAS_chr4_0347_misf → PAS_chr4_0347_misf_G1  (endoplasmic reticulum)

7355. PAS_chr4_0347_ER no real function3 (PAS_chr4_0347_ERAD3B)
   PAS_chr4_0347_misf_G1 → PAS_chr4_0347_misf_G2  (endoplasmic reticulum)

7356. PAS_chr4_0347_ER no real function4 (PAS_chr4_0347_ERAD4B)
   PAS_chr4_0347_misf_G2 → PAS_chr4_0347_misf_G3  (endoplasmic reticulum)

7357. PAS chr4 0347 GPImisfoldII (PAS_chr4_0347_ERAD5B)
   PAS_chr4_0347_misf_G3 → PAS_chr4_0347_misf_G4  (endoplasmic reticulum)

7358. PAS_chr4_0347_Survaliancecplx formation of misfoled protein_Yos9p_Hrd3p_Hrd1p_Usa1p_Der1p (PAS_chr4_0347_ERADL_sec_Ubc6p_Ubc7p_Yos9p_Hrd1p_Hrd3p_Der1p_Usa1p_complex)
   PAS_chr4_0347_misf_G4 → PAS_chr4_0347_misf_G5  (endoplasmic reticulum)

7359. PAS_chr4_0347_cycle_accumulation
   PAS_chr4_0347_misf → PAS_chr4_0347_misf2  (endoplasmic reticulum)

7360. PAS chr4 0347 cycle accumulation sec acc kar2p complex (PAS_chr4_0347_cycle_accumulation_sec_acc_Kar2p_complex)
   100 ATP + 100 H2O + PAS_chr4_0347_misf2 → 100 ADP + 100 Phosphate + 100 H+ + PAS_chr4_0347_misfolding_acc  (endoplasmic reticulum)

7361. PAS chr4 0347 ERAD sec Dsk2p Rad23p Uba1p complex (PAS_chr4_0347_ERAD7C_sec_Dsk2p_Rad23p_Uba1p_complex)
   PAS_chr4_0347_misf_G6 → PAS_chr4_0347_misfolding  (cytoplasm)

7362. PAS_chr4_0347_degradation_misfolding_c
   PAS_chr4_0347_misfolding → PAS_chr4_0347_subunit  (cytoplasm)

7363. r_PAS_chr4_0347_subunit_degradation
   509 H2O + 509 ATP + PAS_chr4_0347_subunit → 509 H+ + 509 Phosphate + 26 L-Glutamine + 23 L-Glutamate + 509 ADP + 4 L-Methionine + 35 L-Serine + 22 L-Alanine + 13 L-Aspartate + 21 Glycine + 18 L-Asparagine + 13 L-Arginine + 4 L-Tryptophan + 19 L-Phenylalanine + 37 L-Lysine + 17 L-Tyrosine + 21 L-Threonine + L-Cysteine + 56 L-Leucine + 4 L-Histidine + 19 L-Valine + 8 L-Proline + 32 L-Isoleucine  (cytoplasm)

7364. PAS_chr4_0347_s_COPII_normal_ERGL1A_sec_Sec12p_Sar1p_Sec23p_Sec24p_Erv29p_Bet1p_Bos1p_complex Pre budding complex forming for soluble proteins (PAS_chr4_0347_COPII_normal_ERGL1A_sec_Sec12p_Sar1p_Sec23p_Sec24p_Erv29p_Bet1p_Bos1p_complex)
   H2O + GTP + PAS_chr4_0347 → Phosphate + H+ + GDP + PAS_chr4_0347_COP_coated  (endoplasmic reticulum)

7365. PAS_chr4_0347_s_COPII_normal_ERGL1A_sec_Sec12p_Sar1p_Shl23p_Lst1p_Erv29p_Bet1p_Bos1p_complex Pre budding complex forming for soluble proteins (PAS_chr4_0347_COPII_normal_ERGL1A_sec_Sec12p_Sar1p_Shl23p_Lst1p_Erv29p_Bet1p_Bos1p_complex)
   H2O + GTP + PAS_chr4_0347 → Phosphate + H+ + GDP + PAS_chr4_0347_COP_coated  (endoplasmic reticulum)

7366. PAS_chr4_0347 Mature (PAS_chr4_0347_Mature)
   PAS_chr4_0347 → PAS_chr4_0347_mature  (Golgi)

7367. PAS_chr4_0355_DSB_PDI_BIP_NEFS_complex Formation of folding complex with Kar2ATP and disulfide bond formation (PAS_chr4_0355_DSB_sec_BIP_NEFS_complex)
   4.6 ATP + 4.6 H2O + PAS_chr4_0355 → 4.6 ADP + 4.6 Phosphate + 4.6 H+ + PAS_chr4_0355_Kar2ATPcplx  (endoplasmic reticulum)

7368. PAS chr4 0355 DSB ERAD sec Dsk2p Rad23p Uba1p complex (PAS_chr4_0355_ERAD7C_sec_Dsk2p_Rad23p_Uba1p_complex)
   PAS_chr4_0355_DSB_misf_G6 → PAS_chr4_0355_misfolding  (cytoplasm)

7369. PAS_chr4_0355_degradation_misfolding_c
   PAS_chr4_0355_misfolding → PAS_chr4_0355_subunit  (cytoplasm)

7370. r_PAS_chr4_0355_subunit_degradation
   239 H2O + 239 ATP + PAS_chr4_0355_subunit → 239 H+ + 239 Phosphate + 7 L-Glutamine + 13 L-Glutamate + 239 ADP + 4 L-Methionine + 14 L-Serine + 11 L-Alanine + 13 L-Aspartate + 7 Glycine + 14 L-Asparagine + 6 L-Arginine + L-Tryptophan + 8 L-Phenylalanine + 18 L-Lysine + 4 L-Tyrosine + 7 L-Threonine + 8 L-Cysteine + 18 L-Leucine + 6 L-Histidine + 11 L-Valine + 8 L-Proline + 7 L-Isoleucine  (cytoplasm)

7371. PAS_chr4_0355_DSB Mature (PAS_chr4_0355_Mature)
   PAS_chr4_0355_DSB → PAS_chr4_0355_DSB_mature  (Golgi)

7372. PAS chr4 0368 ERAD misfold sec Kar2p complex (PAS_chr4_0368_misfold_ERAD_sec_Kar2p_complex)
   8 ATP + 8 H2O + PAS_chr4_0368 → 8 ADP + 8 Phosphate + 8 H+ + PAS_chr4_0368_misf  (endoplasmic reticulum)

7373. PAS_chr4_0368_ERAD2B
   PAS_chr4_0368_misf → PAS_chr4_0368_misf_G1  (endoplasmic reticulum)

7374. PAS_chr4_0368_ER no real function3 (PAS_chr4_0368_ERAD3B)
   PAS_chr4_0368_misf_G1 → PAS_chr4_0368_misf_G2  (endoplasmic reticulum)

7375. PAS_chr4_0368_ER no real function4 (PAS_chr4_0368_ERAD4B)
   PAS_chr4_0368_misf_G2 → PAS_chr4_0368_misf_G3  (endoplasmic reticulum)

7376. PAS chr4 0368 GPImisfoldII (PAS_chr4_0368_ERAD5B)
   PAS_chr4_0368_misf_G3 → PAS_chr4_0368_misf_G4  (endoplasmic reticulum)

7377. PAS chr4 0368 sec Ubc6p Ubc7p Hrd1p Hrd3p Der1p complex (PAS_chr4_0368_ERADM_sec_Ubc6p_Ubc7p_Hrd1p_Hrd3p_Der1p_complex)
   PAS_chr4_0368_misf_G4 → PAS_chr4_0368_misf_G5  (endoplasmic reticulum)

7378. PAS_chr4_0368_ERADM2_sec_Ubc6p_Ubc7p_Doa10p_complex
   PAS_chr4_0368_misf_G4 → PAS_chr4_0368_misf_G5  (endoplasmic reticulum)

7379. PAS_chr4_0368_cycle_accumulation
   PAS_chr4_0368_misf → PAS_chr4_0368_misf2  (endoplasmic reticulum)

7380. PAS chr4 0368 cycle accumulation sec acc kar2p complex (PAS_chr4_0368_cycle_accumulation_sec_acc_Kar2p_complex)
   80 ATP + 80 H2O + PAS_chr4_0368_misf2 → 80 ADP + 80 Phosphate + 80 H+ + PAS_chr4_0368_misfolding_acc  (endoplasmic reticulum)

7381. PAS chr4 0368 ERAD sec Dsk2p Rad23p Uba1p complex (PAS_chr4_0368_ERAD7C_sec_Dsk2p_Rad23p_Uba1p_complex)
   PAS_chr4_0368_misf_G6 → PAS_chr4_0368_misfolding  (cytoplasm)

7382. PAS_chr4_0368_degradation_misfolding_c
   PAS_chr4_0368_misfolding → PAS_chr4_0368_subunit  (cytoplasm)

7383. r_PAS_chr4_0368_subunit_degradation
   409 H2O + 409 ATP + PAS_chr4_0368_subunit → 409 H+ + 409 Phosphate + 10 L-Glutamine + 14 L-Glutamate + 409 ADP + 5 L-Methionine + 33 L-Serine + 29 L-Alanine + 8 L-Aspartate + 21 Glycine + 12 L-Asparagine + 12 L-Arginine + 5 L-Tryptophan + 9 L-Phenylalanine + 22 L-Lysine + 10 L-Tyrosine + 25 L-Threonine + 35 L-Leucine + 5 L-Histidine + 32 L-Valine + 11 L-Proline + 18 L-Isoleucine  (cytoplasm)

7384. PAS_chr4_0368_COPII_TransM_ERGL1B_sec_Sec12p_Sar1p_Sec23p_Sec24p_Bet1p_Bos1p_complex Pre budding complex forming for soluble proteins (PAS_chr4_0368_COPII_TransM_ERGL1B_sec_Sec12p_Sar1p_Sec23p_Sec24p_Bet1p_Bos1p_complex)
   H2O + GTP + PAS_chr4_0368 → Phosphate + H+ + GDP + PAS_chr4_0368_COP_coated  (endoplasmic reticulum)

7385. PAS_chr4_0368_COPII_TransM_ERGL1B_sec_Sec12p_Sar1p_Shl23p_Lst1p_Bet1p_Bos1p_complex Pre budding complex forming for soluble proteins (PAS_chr4_0368_COPII_TransM_ERGL1B_sec_Sec12p_Sar1p_Shl23p_Lst1p_Bet1p_Bos1p_complex)
   H2O + GTP + PAS_chr4_0368 → Phosphate + H+ + GDP + PAS_chr4_0368_COP_coated  (endoplasmic reticulum)

7386. PAS_chr4_0368 Mature (PAS_chr4_0368_Mature)
   PAS_chr4_0368 → PAS_chr4_0368_mature  (Golgi)

7387. PAS chr4 0398 ERAD misfold sec Kar2p complex (PAS_chr4_0398_misfold_ERAD_sec_Kar2p_complex)
   7 ATP + 7 H2O + PAS_chr4_0398 → 7 ADP + 7 Phosphate + 7 H+ + PAS_chr4_0398_misf  (endoplasmic reticulum)

7388. PAS_chr4_0398_ERAD2B
   PAS_chr4_0398_misf → PAS_chr4_0398_misf_G1  (endoplasmic reticulum)

7389. PAS_chr4_0398_ER no real function3 (PAS_chr4_0398_ERAD3B)
   PAS_chr4_0398_misf_G1 → PAS_chr4_0398_misf_G2  (endoplasmic reticulum)

7390. PAS_chr4_0398_ER no real function4 (PAS_chr4_0398_ERAD4B)
   PAS_chr4_0398_misf_G2 → PAS_chr4_0398_misf_G3  (endoplasmic reticulum)

7391. PAS chr4 0398 GPImisfoldII (PAS_chr4_0398_ERAD5B)
   PAS_chr4_0398_misf_G3 → PAS_chr4_0398_misf_G4  (endoplasmic reticulum)

7392. PAS_chr4_0398_Survaliancecplx formation of misfoled protein_Yos9p_Hrd3p_Hrd1p_Usa1p_Der1p (PAS_chr4_0398_ERADL_sec_Ubc6p_Ubc7p_Yos9p_Hrd1p_Hrd3p_Der1p_Usa1p_complex)
   PAS_chr4_0398_misf_G4 → PAS_chr4_0398_misf_G5  (endoplasmic reticulum)

7393. PAS_chr4_0398_cycle_accumulation
   PAS_chr4_0398_misf → PAS_chr4_0398_misf2  (endoplasmic reticulum)

7394. PAS chr4 0398 cycle accumulation sec acc kar2p complex (PAS_chr4_0398_cycle_accumulation_sec_acc_Kar2p_complex)
   70 ATP + 70 H2O + PAS_chr4_0398_misf2 → 70 ADP + 70 Phosphate + 70 H+ + PAS_chr4_0398_misfolding_acc  (endoplasmic reticulum)

7395. PAS chr4 0398 ERAD sec Dsk2p Rad23p Uba1p complex (PAS_chr4_0398_ERAD7C_sec_Dsk2p_Rad23p_Uba1p_complex)
   PAS_chr4_0398_misf_G6 → PAS_chr4_0398_misfolding  (cytoplasm)

7396. PAS_chr4_0398_degradation_misfolding_c
   PAS_chr4_0398_misfolding → PAS_chr4_0398_subunit  (cytoplasm)

7397. r_PAS_chr4_0398_subunit_degradation
   328 H2O + 328 ATP + PAS_chr4_0398_subunit → 328 H+ + 328 Phosphate + 8 L-Glutamine + 19 L-Glutamate + 328 ADP + 11 L-Methionine + 21 L-Serine + 29 L-Alanine + 7 L-Aspartate + 23 Glycine + 5 L-Asparagine + 9 L-Arginine + L-Tryptophan + 5 L-Phenylalanine + 17 L-Lysine + 7 L-Tyrosine + 14 L-Threonine + 8 L-Cysteine + 25 L-Leucine + 3 L-Histidine + 16 L-Valine + 10 L-Proline + 16 L-Isoleucine  (cytoplasm)

7398. PAS_chr4_0398_s_COPII_normal_ERGL1A_sec_Sec12p_Sar1p_Sec23p_Sec24p_Erv29p_Bet1p_Bos1p_complex Pre budding complex forming for soluble proteins (PAS_chr4_0398_COPII_normal_ERGL1A_sec_Sec12p_Sar1p_Sec23p_Sec24p_Erv29p_Bet1p_Bos1p_complex)
   H2O + GTP + PAS_chr4_0398 → Phosphate + H+ + GDP + PAS_chr4_0398_COP_coated  (endoplasmic reticulum)

7399. PAS_chr4_0398_s_COPII_normal_ERGL1A_sec_Sec12p_Sar1p_Shl23p_Lst1p_Erv29p_Bet1p_Bos1p_complex Pre budding complex forming for soluble proteins (PAS_chr4_0398_COPII_normal_ERGL1A_sec_Sec12p_Sar1p_Shl23p_Lst1p_Erv29p_Bet1p_Bos1p_complex)
   H2O + GTP + PAS_chr4_0398 → Phosphate + H+ + GDP + PAS_chr4_0398_COP_coated  (endoplasmic reticulum)

7400. PAS_chr4_0398 Mature (PAS_chr4_0398_Mature)
   PAS_chr4_0398 → PAS_chr4_0398_mature  (Golgi)

7401. PAS_chr4_0416 folding into m (PAS_chr4_0416_folding_m)
   PAS_chr4_0416_peptide → PAS_chr4_0416_folding  (mitochondrion)

7402. PAS_chr4_0416 Misfolding (PAS_chr4_0416_misfold_m)
   PAS_chr4_0416_folding → PAS_chr4_0416_misfolding  (mitochondrion)

7403. PAS_chr4_0416 Misfolding (PAS_chr4_0416_degradation_misfolding_m)
   PAS_chr4_0416_misfolding → PAS_chr4_0416_subunit  (mitochondrion)

7404. PAS_chr4_0419 folding into n (PAS_chr4_0419_folding_n)
   PAS_chr4_0419_peptide → PAS_chr4_0419_folding  (nucleus)

7405. PAS_chr4_0419 Misfolding (PAS_chr4_0419_misfold_n)
   PAS_chr4_0419_folding → PAS_chr4_0419_misfolding  (nucleus)

7406. PAS_chr4_0419 Misfolding (PAS_chr4_0419_degradation_misfolding_n)
   PAS_chr4_0419_misfolding → PAS_chr4_0419_subunit  (nucleus)

7407. PAS_chr4_0422_DSB_PDI_BIP_NEFS_complex Formation of folding complex with Kar2ATP and disulfide bond formation (PAS_chr4_0422_DSB_sec_BIP_NEFS_complex)
   2 ATP + 2 H2O + PAS_chr4_0422 → 2 ADP + 2 Phosphate + 2 H+ + PAS_chr4_0422_Kar2ATPcplx  (endoplasmic reticulum)

7408. PAS_chr4_0422_degradation_misfolding_c
   PAS_chr4_0422_misfolding → PAS_chr4_0422_subunit  (cytoplasm)

7409. r_PAS_chr4_0422_subunit_degradation
   104 H2O + 104 ATP + PAS_chr4_0422_subunit → 104 H+ + 104 Phosphate + 5 L-Glutamine + 7 L-Glutamate + 104 ADP + 2 L-Methionine + 4 L-Serine + 3 L-Alanine + 4 L-Aspartate + 4 Glycine + 4 L-Asparagine + 2 L-Arginine + 3 L-Tryptophan + 5 L-Phenylalanine + 8 L-Lysine + 4 L-Tyrosine + 4 L-Threonine + 4 L-Cysteine + 4 L-Leucine + 2 L-Histidine + 5 L-Valine + 4 L-Proline + 3 L-Isoleucine  (cytoplasm)

7410. PAS chr4 0422 DSB M8 GLNG Golgi N linked glycosylation I sec Och1p complex (PAS_chr4_0422_GLNG_Golgi_N_linked_glycosylation_I_sec_Och1p_complex)
   GDP-D-mannose + PAS_chr4_0422_DSB_M8 → GDP + PAS_chr4_0422_DSB_M8_GNG_G1  (Golgi)

7411. PAS chr4 0422 DSB M8 GLNG Golgi N linked glycosylation II sec MPOLI complex (PAS_chr4_0422_GLNG_Golgi_N_linked_glycosylation_II_sec_MPOLI_complex)
   1.8 GDP-D-mannose + PAS_chr4_0422_DSB_M8_GNG_G1 → 1.8 GDP + PAS_chr4_0422_DSB_M8_GNG_G2  (Golgi)

7412. PAS chr4 0422 DSB M8 GLNG Golgi N linked glycosylation III sec MPoLII complex (PAS_chr4_0422_GLNG_Golgi_N_linked_glycosylation_III_sec_MPoLII_complex)
   6 GDP-D-mannose + PAS_chr4_0422_DSB_M8_GNG_G2 → 6 GDP + PAS_chr4_0422_DSB_M8_GNG_G3  (Golgi)

7413. PAS chr4 0422 DSB M8 GLNG Golgi N linked glycosylation II sec Mnn2pA complex (PAS_chr4_0422_GLNG_Golgi_N_linked_glycosylation_II_sec_Mnn2pA_complex)
   0.2 GDP-D-mannose + PAS_chr4_0422_DSB_M8_GNG_G3 → 0.2 GDP + PAS_chr4_0422_DSB_M8_GNG_G4  (Golgi)

7414. PAS_chr4_0422_DSB_M8_GNG_G4 Mature (PAS_chr4_0422_Mature)
   PAS_chr4_0422_DSB_M8_GNG_G4 → PAS_chr4_0422_DSB_M8_GNG_G4_mature  (Golgi)

7415. PAS chr4 0422 DSB M8 GLNG Golgi N linked glycosylation II sec Mnn2pB complex (PAS_chr4_0422_GLNG_Golgi_N_linked_glycosylation_II_sec_Mnn2pB_complex)
   0.2 GDP-D-mannose + PAS_chr4_0422_DSB_M8_GNG_G3 → 0.2 GDP + PAS_chr4_0422_DSB_M8_GNG_G4  (Golgi)

7416. PAS chr4 0422 DSB M8 GLNG Golgi N linked glycosylation II sec Mnn2pC complex (PAS_chr4_0422_GLNG_Golgi_N_linked_glycosylation_II_sec_Mnn2pC_complex)
   0.2 GDP-D-mannose + PAS_chr4_0422_DSB_M8_GNG_G3 → 0.2 GDP + PAS_chr4_0422_DSB_M8_GNG_G4  (Golgi)

7417. PAS_chr4_0439_degradation_misfolding_c
   PAS_chr4_0439_misfolding → PAS_chr4_0439_subunit  (cytoplasm)

7418. r_PAS_chr4_0439_subunit_degradation
   861 H2O + 861 ATP + PAS_chr4_0439_subunit → 861 H+ + 861 Phosphate + 15 L-Glutamine + 29 L-Glutamate + 861 ADP + 24 L-Methionine + 58 L-Serine + 55 L-Alanine + 16 L-Aspartate + 50 Glycine + 23 L-Asparagine + 15 L-Arginine + 16 L-Tryptophan + 32 L-Phenylalanine + 29 L-Lysine + 35 L-Tyrosine + 44 L-Threonine + 12 L-Cysteine + 68 L-Leucine + 12 L-Histidine + 57 L-Valine + 21 L-Proline + 53 L-Isoleucine  (cytoplasm)

7419. PAS chr4 0439 OG M1 GLOG Golgi O linked manosylation I sec KTR complex (PAS_chr4_0439_GLOG_Golgi_O_linked_manosylation_I_sec_KTR_complex)
   4 GDP-D-mannose + PAS_chr4_0439_OG_M1 → 4 GDP + PAS_chr4_0439_OG_M1_GOG_G1  (Golgi)

7420. PAS_chr4_0439_OG_M1_GOG_G1 Mature (PAS_chr4_0439_Mature)
   PAS_chr4_0439_OG_M1_GOG_G1 → PAS_chr4_0439_OG_M1_GOG_G1_mature  (Golgi)

7421. PAS_chr4_0449 folding into m (PAS_chr4_0449_folding_m)
   PAS_chr4_0449_peptide → PAS_chr4_0449_folding  (mitochondrion)

7422. PAS_chr4_0449 Misfolding (PAS_chr4_0449_misfold_m)
   PAS_chr4_0449_folding → PAS_chr4_0449_misfolding  (mitochondrion)

7423. PAS_chr4_0449 Misfolding (PAS_chr4_0449_degradation_misfolding_m)
   PAS_chr4_0449_misfolding → PAS_chr4_0449_subunit  (mitochondrion)

7424. PAS_chr4_0450_degradation_misfolding_c
   PAS_chr4_0450_misfolding → PAS_chr4_0450_subunit  (cytoplasm)

7425. r_PAS_chr4_0450_subunit_degradation
   809 H2O + 809 ATP + PAS_chr4_0450_subunit → 809 H+ + 809 Phosphate + 17 L-Glutamine + 66 L-Glutamate + 809 ADP + 11 L-Methionine + 37 L-Serine + 29 L-Alanine + 44 L-Aspartate + 31 Glycine + 34 L-Asparagine + 36 L-Arginine + 6 L-Tryptophan + 29 L-Phenylalanine + 69 L-Lysine + 19 L-Tyrosine + 24 L-Threonine + 9 L-Cysteine + 53 L-Leucine + 12 L-Histidine + 39 L-Valine + 25 L-Proline + 34 L-Isoleucine  (cytoplasm)

7426. PAS chr4 0450 M8 GLNG Golgi N linked glycosylation I sec Och1p complex (PAS_chr4_0450_GLNG_Golgi_N_linked_glycosylation_I_sec_Och1p_complex)
   GDP-D-mannose + PAS_chr4_0450_M8 → GDP + PAS_chr4_0450_M8_GNG_G1  (Golgi)

7427. PAS chr4 0450 M8 GLNG Golgi N linked glycosylation II sec MPOLI complex (PAS_chr4_0450_GLNG_Golgi_N_linked_glycosylation_II_sec_MPOLI_complex)
   1.8 GDP-D-mannose + PAS_chr4_0450_M8_GNG_G1 → 1.8 GDP + PAS_chr4_0450_M8_GNG_G2  (Golgi)

7428. PAS chr4 0450 M8 GLNG Golgi N linked glycosylation III sec MPoLII complex (PAS_chr4_0450_GLNG_Golgi_N_linked_glycosylation_III_sec_MPoLII_complex)
   6 GDP-D-mannose + PAS_chr4_0450_M8_GNG_G2 → 6 GDP + PAS_chr4_0450_M8_GNG_G3  (Golgi)

7429. PAS chr4 0450 M8 GLNG Golgi N linked glycosylation II sec Mnn2pA complex (PAS_chr4_0450_GLNG_Golgi_N_linked_glycosylation_II_sec_Mnn2pA_complex)
   0.2 GDP-D-mannose + PAS_chr4_0450_M8_GNG_G3 → 0.2 GDP + PAS_chr4_0450_M8_GNG_G4  (Golgi)

7430. PAS_chr4_0450_M8_GNG_G4 Mature (PAS_chr4_0450_Mature)
   PAS_chr4_0450_M8_GNG_G4 → PAS_chr4_0450_M8_GNG_G4_mature  (Golgi)

7431. PAS chr4 0450 M8 GLNG Golgi N linked glycosylation II sec Mnn2pB complex (PAS_chr4_0450_GLNG_Golgi_N_linked_glycosylation_II_sec_Mnn2pB_complex)
   0.2 GDP-D-mannose + PAS_chr4_0450_M8_GNG_G3 → 0.2 GDP + PAS_chr4_0450_M8_GNG_G4  (Golgi)

7432. PAS chr4 0450 M8 GLNG Golgi N linked glycosylation II sec Mnn2pC complex (PAS_chr4_0450_GLNG_Golgi_N_linked_glycosylation_II_sec_Mnn2pC_complex)
   0.2 GDP-D-mannose + PAS_chr4_0450_M8_GNG_G3 → 0.2 GDP + PAS_chr4_0450_M8_GNG_G4  (Golgi)

7433. PAS_chr4_0451_degradation_misfolding_c
   PAS_chr4_0451_misfolding → PAS_chr4_0451_subunit  (cytoplasm)

7434. r_PAS_chr4_0451_subunit_degradation
   820 H2O + 820 ATP + PAS_chr4_0451_subunit → 820 H+ + 820 Phosphate + 17 L-Glutamine + 69 L-Glutamate + 820 ADP + 7 L-Methionine + 53 L-Serine + 36 L-Alanine + 34 L-Aspartate + 30 Glycine + 21 L-Asparagine + 27 L-Arginine + 8 L-Tryptophan + 27 L-Phenylalanine + 66 L-Lysine + 21 L-Tyrosine + 34 L-Threonine + 10 L-Cysteine + 57 L-Leucine + 12 L-Histidine + 49 L-Valine + 27 L-Proline + 27 L-Isoleucine  (cytoplasm)

7435. PAS chr4 0451 M8 GLNG Golgi N linked glycosylation I sec Och1p complex (PAS_chr4_0451_GLNG_Golgi_N_linked_glycosylation_I_sec_Och1p_complex)
   GDP-D-mannose + PAS_chr4_0451_M8 → GDP + PAS_chr4_0451_M8_GNG_G1  (Golgi)

7436. PAS chr4 0451 M8 GLNG Golgi N linked glycosylation II sec MPOLI complex (PAS_chr4_0451_GLNG_Golgi_N_linked_glycosylation_II_sec_MPOLI_complex)
   1.8 GDP-D-mannose + PAS_chr4_0451_M8_GNG_G1 → 1.8 GDP + PAS_chr4_0451_M8_GNG_G2  (Golgi)

7437. PAS chr4 0451 M8 GLNG Golgi N linked glycosylation III sec MPoLII complex (PAS_chr4_0451_GLNG_Golgi_N_linked_glycosylation_III_sec_MPoLII_complex)
   6 GDP-D-mannose + PAS_chr4_0451_M8_GNG_G2 → 6 GDP + PAS_chr4_0451_M8_GNG_G3  (Golgi)

7438. PAS chr4 0451 M8 GLNG Golgi N linked glycosylation II sec Mnn2pA complex (PAS_chr4_0451_GLNG_Golgi_N_linked_glycosylation_II_sec_Mnn2pA_complex)
   0.2 GDP-D-mannose + PAS_chr4_0451_M8_GNG_G3 → 0.2 GDP + PAS_chr4_0451_M8_GNG_G4  (Golgi)

7439. PAS_chr4_0451_M8_GNG_G4 Mature (PAS_chr4_0451_Mature)
   PAS_chr4_0451_M8_GNG_G4 → PAS_chr4_0451_M8_GNG_G4_mature  (Golgi)

7440. PAS chr4 0451 M8 GLNG Golgi N linked glycosylation II sec Mnn2pB complex (PAS_chr4_0451_GLNG_Golgi_N_linked_glycosylation_II_sec_Mnn2pB_complex)
   0.2 GDP-D-mannose + PAS_chr4_0451_M8_GNG_G3 → 0.2 GDP + PAS_chr4_0451_M8_GNG_G4  (Golgi)

7441. PAS chr4 0451 M8 GLNG Golgi N linked glycosylation II sec Mnn2pC complex (PAS_chr4_0451_GLNG_Golgi_N_linked_glycosylation_II_sec_Mnn2pC_complex)
   0.2 GDP-D-mannose + PAS_chr4_0451_M8_GNG_G3 → 0.2 GDP + PAS_chr4_0451_M8_GNG_G4  (Golgi)

7442. PAS_chr4_0465_degradation_misfolding_c
   PAS_chr4_0465_misfolding → PAS_chr4_0465_subunit  (cytoplasm)

7443. r_PAS_chr4_0465_subunit_degradation
   608 H2O + 608 ATP + PAS_chr4_0465_subunit → 608 H+ + 608 Phosphate + 19 L-Glutamine + 24 L-Glutamate + 608 ADP + 9 L-Methionine + 31 L-Serine + 24 L-Alanine + 33 L-Aspartate + 36 Glycine + 19 L-Asparagine + 22 L-Arginine + 12 L-Tryptophan + 32 L-Phenylalanine + 31 L-Lysine + 26 L-Tyrosine + 24 L-Threonine + 5 L-Cysteine + 49 L-Leucine + 10 L-Histidine + 25 L-Valine + 14 L-Proline + 24 L-Isoleucine  (cytoplasm)

7444. PAS chr4 0465 M8 GLNG Golgi N linked glycosylation I sec Och1p complex (PAS_chr4_0465_GLNG_Golgi_N_linked_glycosylation_I_sec_Och1p_complex)
   2 GDP-D-mannose + PAS_chr4_0465_M8 → 2 GDP + PAS_chr4_0465_M8_GNG_G1  (Golgi)

7445. PAS chr4 0465 M8 GLNG Golgi N linked glycosylation II sec MPOLI complex (PAS_chr4_0465_GLNG_Golgi_N_linked_glycosylation_II_sec_MPOLI_complex)
   3.6 GDP-D-mannose + PAS_chr4_0465_M8_GNG_G1 → 3.6 GDP + PAS_chr4_0465_M8_GNG_G2  (Golgi)

7446. PAS chr4 0465 M8 GLNG Golgi N linked glycosylation III sec MPoLII complex (PAS_chr4_0465_GLNG_Golgi_N_linked_glycosylation_III_sec_MPoLII_complex)
   12 GDP-D-mannose + PAS_chr4_0465_M8_GNG_G2 → 12 GDP + PAS_chr4_0465_M8_GNG_G3  (Golgi)

7447. PAS chr4 0465 M8 GLNG Golgi N linked glycosylation II sec Mnn2pA complex (PAS_chr4_0465_GLNG_Golgi_N_linked_glycosylation_II_sec_Mnn2pA_complex)
   0.4 GDP-D-mannose + PAS_chr4_0465_M8_GNG_G3 → 0.4 GDP + PAS_chr4_0465_M8_GNG_G4  (Golgi)

7448. PAS_chr4_0465_M8_GNG_G4 Mature (PAS_chr4_0465_Mature)
   PAS_chr4_0465_M8_GNG_G4 → PAS_chr4_0465_M8_GNG_G4_mature  (Golgi)

7449. PAS chr4 0465 M8 GLNG Golgi N linked glycosylation II sec Mnn2pB complex (PAS_chr4_0465_GLNG_Golgi_N_linked_glycosylation_II_sec_Mnn2pB_complex)
   0.4 GDP-D-mannose + PAS_chr4_0465_M8_GNG_G3 → 0.4 GDP + PAS_chr4_0465_M8_GNG_G4  (Golgi)

7450. PAS chr4 0465 M8 GLNG Golgi N linked glycosylation II sec Mnn2pC complex (PAS_chr4_0465_GLNG_Golgi_N_linked_glycosylation_II_sec_Mnn2pC_complex)
   0.4 GDP-D-mannose + PAS_chr4_0465_M8_GNG_G3 → 0.4 GDP + PAS_chr4_0465_M8_GNG_G4  (Golgi)

7451. PAS_chr4_0471_degradation_misfolding_c
   PAS_chr4_0471_misfolding → PAS_chr4_0471_subunit  (cytoplasm)

7452. r_PAS_chr4_0471_subunit_degradation
   626 H2O + 626 ATP + PAS_chr4_0471_subunit → 626 H+ + 626 Phosphate + 11 L-Glutamine + 20 L-Glutamate + 626 ADP + 10 L-Methionine + 44 L-Serine + 15 L-Alanine + 43 L-Aspartate + 30 Glycine + 18 L-Asparagine + 21 L-Arginine + 8 L-Tryptophan + 24 L-Phenylalanine + 30 L-Lysine + 16 L-Tyrosine + 33 L-Threonine + 8 L-Cysteine + 45 L-Leucine + 9 L-Histidine + 38 L-Valine + 27 L-Proline + 33 L-Isoleucine  (cytoplasm)

7453. PAS chr4 0471 M8 GLNG Golgi N linked glycosylation I sec Och1p complex (PAS_chr4_0471_GLNG_Golgi_N_linked_glycosylation_I_sec_Och1p_complex)
   GDP-D-mannose + PAS_chr4_0471_M8 → GDP + PAS_chr4_0471_M8_GNG_G1  (Golgi)

7454. PAS chr4 0471 M8 GLNG Golgi N linked glycosylation II sec MPOLI complex (PAS_chr4_0471_GLNG_Golgi_N_linked_glycosylation_II_sec_MPOLI_complex)
   1.8 GDP-D-mannose + PAS_chr4_0471_M8_GNG_G1 → 1.8 GDP + PAS_chr4_0471_M8_GNG_G2  (Golgi)

7455. PAS chr4 0471 M8 GLNG Golgi N linked glycosylation III sec MPoLII complex (PAS_chr4_0471_GLNG_Golgi_N_linked_glycosylation_III_sec_MPoLII_complex)
   6 GDP-D-mannose + PAS_chr4_0471_M8_GNG_G2 → 6 GDP + PAS_chr4_0471_M8_GNG_G3  (Golgi)

7456. PAS chr4 0471 M8 GLNG Golgi N linked glycosylation II sec Mnn2pA complex (PAS_chr4_0471_GLNG_Golgi_N_linked_glycosylation_II_sec_Mnn2pA_complex)
   0.2 GDP-D-mannose + PAS_chr4_0471_M8_GNG_G3 → 0.2 GDP + PAS_chr4_0471_M8_GNG_G4  (Golgi)

7457. PAS_chr4_0471_M8_GNG_G4 Mature (PAS_chr4_0471_Mature)
   PAS_chr4_0471_M8_GNG_G4 → PAS_chr4_0471_M8_GNG_G4_mature  (Golgi)

7458. PAS chr4 0471 M8 GLNG Golgi N linked glycosylation II sec Mnn2pB complex (PAS_chr4_0471_GLNG_Golgi_N_linked_glycosylation_II_sec_Mnn2pB_complex)
   0.2 GDP-D-mannose + PAS_chr4_0471_M8_GNG_G3 → 0.2 GDP + PAS_chr4_0471_M8_GNG_G4  (Golgi)

7459. PAS chr4 0471 M8 GLNG Golgi N linked glycosylation II sec Mnn2pC complex (PAS_chr4_0471_GLNG_Golgi_N_linked_glycosylation_II_sec_Mnn2pC_complex)
   0.2 GDP-D-mannose + PAS_chr4_0471_M8_GNG_G3 → 0.2 GDP + PAS_chr4_0471_M8_GNG_G4  (Golgi)

7460. PAS_chr4_0477 folding into m (PAS_chr4_0477_folding_m)
   PAS_chr4_0477_peptide → PAS_chr4_0477_folding  (mitochondrion)

7461. PAS_chr4_0477 Misfolding (PAS_chr4_0477_misfold_m)
   PAS_chr4_0477_folding → PAS_chr4_0477_misfolding  (mitochondrion)

7462. PAS_chr4_0477 Misfolding (PAS_chr4_0477_degradation_misfolding_m)
   PAS_chr4_0477_misfolding → PAS_chr4_0477_subunit  (mitochondrion)

7463. PAS_chr4_0488_degradation_misfolding_c
   PAS_chr4_0488_misfolding → PAS_chr4_0488_subunit  (cytoplasm)

7464. r_PAS_chr4_0488_subunit_degradation
   341 H2O + 341 ATP + PAS_chr4_0488_subunit → 341 H+ + 341 Phosphate + 11 L-Glutamine + 7 L-Glutamate + 341 ADP + 6 L-Methionine + 17 L-Serine + 20 L-Alanine + 8 L-Aspartate + 26 Glycine + 11 L-Asparagine + 5 L-Arginine + 4 L-Tryptophan + 14 L-Phenylalanine + 20 L-Lysine + 14 L-Tyrosine + 19 L-Threonine + 5 L-Cysteine + 28 L-Leucine + 3 L-Histidine + 14 L-Valine + 13 L-Proline + 19 L-Isoleucine  (cytoplasm)

7465. PAS chr4 0488 M8 GLNG Golgi N linked glycosylation I sec Och1p complex (PAS_chr4_0488_GLNG_Golgi_N_linked_glycosylation_I_sec_Och1p_complex)
   GDP-D-mannose + PAS_chr4_0488_M8 → GDP + PAS_chr4_0488_M8_GNG_G1  (Golgi)

7466. PAS chr4 0488 M8 GLNG Golgi N linked glycosylation II sec MPOLI complex (PAS_chr4_0488_GLNG_Golgi_N_linked_glycosylation_II_sec_MPOLI_complex)
   1.8 GDP-D-mannose + PAS_chr4_0488_M8_GNG_G1 → 1.8 GDP + PAS_chr4_0488_M8_GNG_G2  (Golgi)

7467. PAS chr4 0488 M8 GLNG Golgi N linked glycosylation III sec MPoLII complex (PAS_chr4_0488_GLNG_Golgi_N_linked_glycosylation_III_sec_MPoLII_complex)
   6 GDP-D-mannose + PAS_chr4_0488_M8_GNG_G2 → 6 GDP + PAS_chr4_0488_M8_GNG_G3  (Golgi)

7468. PAS chr4 0488 M8 GLNG Golgi N linked glycosylation II sec Mnn2pA complex (PAS_chr4_0488_GLNG_Golgi_N_linked_glycosylation_II_sec_Mnn2pA_complex)
   0.2 GDP-D-mannose + PAS_chr4_0488_M8_GNG_G3 → 0.2 GDP + PAS_chr4_0488_M8_GNG_G4  (Golgi)

7469. PAS_chr4_0488_M8_GNG_G4 Mature (PAS_chr4_0488_Mature)
   PAS_chr4_0488_M8_GNG_G4 → PAS_chr4_0488_M8_GNG_G4_mature  (Golgi)

7470. PAS chr4 0488 M8 GLNG Golgi N linked glycosylation II sec Mnn2pB complex (PAS_chr4_0488_GLNG_Golgi_N_linked_glycosylation_II_sec_Mnn2pB_complex)
   0.2 GDP-D-mannose + PAS_chr4_0488_M8_GNG_G3 → 0.2 GDP + PAS_chr4_0488_M8_GNG_G4  (Golgi)

7471. PAS chr4 0488 M8 GLNG Golgi N linked glycosylation II sec Mnn2pC complex (PAS_chr4_0488_GLNG_Golgi_N_linked_glycosylation_II_sec_Mnn2pC_complex)
   0.2 GDP-D-mannose + PAS_chr4_0488_M8_GNG_G3 → 0.2 GDP + PAS_chr4_0488_M8_GNG_G4  (Golgi)

7472. PAS_chr4_0508_degradation_misfolding_c
   PAS_chr4_0508_misfolding → PAS_chr4_0508_subunit  (cytoplasm)